Path2Models BMID000000142364: Isoquinoline alkaloid biosynthesis
Organism: Helicobacter pylori SNT49
2 reactions and 1 gene.
The model assigns no subsystems; reactions are grouped by the KEGG pathway of their KEGG reaction, so a group may be only a fragment of its pathway. Arrows are two-way because the pipeline did not curate directions.

- 2-oxoglutarate + L-tyrosine zwitterion <-> 3-(4-hydroxyphenyl)pyruvate + L-glutamate in the intracellular. L-tyrosine:2-oxoglutarate aminotransferase (EC 2.6.1.1, 2.6.1.5, 2.6.1.57, 2.6.1.9), encoded by HPSNT_03470.
- H(+) + H2O + dioxygen + L-tyrosine zwitterion <-> H(+) + NH4(+) + 3-(4-hydroxyphenyl)pyruvate + hydrogen peroxide in the intracellular. L-Tyrosine:oxygen oxidoreductase (deaminating) (EC 1.4.3.2), encoded by HPSNT_03470.